One subsystem of 1196179.3 (emmamglass/PATHGENN), a genome-scale metabolic model of Listeria monocytogenes serotype 1/2a str. 99-6370: 12 reactions and 26 genes.
The model file names no subsystems; reactions are grouped by the subsystem or pathway that their identifiers have in BiGG, VMH, KEGG or MetaCyc, so a group may be only a fragment of its pathway.
Identifiers like lmn:LM5578_1814 are KEGG genes, often of other species, which seem to stand in for this genome's matching genes.

reaction | equation | compartment | EC | gene rule | PMID
2-Hydroxybutyrate:NAD+ oxidoreductase | 2-Hydroxybutyrate + NAD <-> 2-Oxobutyrate + NADH + H+ | cytosol | 1.1.1.27 | lmn:LM5578_1814 or tvu:AB849_006125 or lmo:lmo0210 or lmo:lmo1534 | -
2-Oxobutanoate formate lyase | CoA + 2-Oxobutyrate <-> Formate + Propionyl-CoA | cytosol | 2.3.1.-, 2.3.1.54 | lmo:lmo1917 or lmo:lmo1406 | -
Propionyladenylate:Coa Propionyltransferase | CoA + Propionyladenylate <-> AMP + H+ + Propionyl-CoA | cytosol | 6.2.1.1, 6.2.1.17 | lmn:LM5578_0140 or llm:llmg_0627 | -
Lactoyl-Coa:Propanoate Coa-Transferase | Lactoyl-CoA + Propionate <-> Propionyl-CoA + L-Lactate | cytosol | 2.8.3.-, 2.8.3.1 | lmn:LM5578_2375 | -
PTAALT-RXN | Phosphate + Propionyl-CoA <-> CoA + Propionyl phosphate | cytosol | 2.3.1.-, 2.3.1.222, 2.3.1.8 | lmo:lmo1160 or rtg:NCTC13098_06494 or lia:JL58_06030 or lmo:lmo2103 | -
ATP:propanoate phosphotransferase | Propionate + ATP <-> Propionyl phosphate + ADP | cytosol | 2.7.2.1, 2.7.2.15 | lmn:LM5578_1727 or lmn:LM5578_1241 or achr:C2U31_11105 | -
Propane-1,2-Diol Hydro-Lyase | (2S)-propane-1,2-diol -> H2O + Propanal | cytosol | 4.2.1.28 | lmo:lmo1153 or cale:FDN13_09670 or lmo:lmo1154 or lmr:LMR479A_1176 | -
Propane-1,3-diol:NAD+ 1-oxidoreductase | Propanal + NADH + H+ <-> Optal + NAD | cytosol | 1.1.1.1, 1.1.1.202 | yel:LC20_02023 or lmn:LM5578_1244 or lmn:LM5578_1239 | -
ATP:propanoate adenyltransferase | ATP + Propionate -> Propionyladenylate + PPi | cytosol | 6.2.1.1, 6.2.1.17 | lmn:LM5578_0140 or llm:llmg_0627 | -
(2S,3R)-3-Hydroxybutane-1,2,3-tricarboxylate pyruvate-lyase | Methylisocitrate <-> Pyruvate + Succinate | cytosol | 4.1.3.30 | cio:CEQ15_06845 | -
Glycerone-Phosphate Phosphate-Lyase (Methylglyoxal-Forming) | Glycerone-phosphate -> Phosphate + 2-Oxopropanal | cytosol | 4.2.3.3 | lmo:lmo1906 | -
R02528 | NADPH + H+ + 2-Oxopropanal <-> Acetol + NADP | cytosol | 1.1.1.- | lmo:lmo0554 | -

Genes: lmn:LM5578_1814, tvu:AB849_006125, lmo:lmo0210, lmo:lmo1534, yel:LC20_02023, lmn:LM5578_1244, lmn:LM5578_1239, lmn:LM5578_1727, lmn:LM5578_1241, achr:C2U31_11105, lmo:lmo1153, cale:FDN13_09670, lmo:lmo1154, lmr:LMR479A_1176, lmn:LM5578_0140, llm:llmg_0627, cio:CEQ15_06845, lmn:LM5578_2375, lmo:lmo1160, rtg:NCTC13098_06494, lia:JL58_06030, lmo:lmo2103, lmo:lmo1906, lmo:lmo1917, lmo:lmo1406, lmo:lmo0554

Subsystem: Propanoate metabolism